Cardiolipin Biosynthesis CL(i-14:0/i-16:0/i-21:0/a-13:0) (SMP0063226, PW064185)

Organism: Homo sapiens
Category: Disease

Description
Cardiolipin (CL) is an important component of the inner mitochondrial membrane where it constitutes about 20% of the total lipid composition. It is essential for the optimal function of numerous enzymes that are involved in mitochondrial energy metabolism. (Wikipedia) Cardiolipin biosynthesis occurs mainly in the mitochondria, but there also exists an alternative synthesis route for CDP-diacylglycerol that takes place in the endoplasmic reticulum. This second route may supplement this pathway. All membrane-localized enzymes are coloured dark green in the image. First, dihydroxyacetone phosphate (or glycerone phosphate) from glycolysis is used by the cytosolic enzyme glycerol-3-phosphate dehydrogenase [NAD(+)] to synthesize sn-glycerol 3-phosphate. Second, the mitochondrial outer membrane enzyme glycerol-3-phosphate acyltransferase esterifies an acyl-group to the sn-1 position of sn-glycerol 3-phosphate to form 1-acyl-sn-glycerol 3-phosphate (lysophosphatidic acid or LPA). Third, the enzyme 1-acyl-sn-glycerol-3-phosphate acyltransferase converts LPA into phosphatidic acid (PA or 1,2-diacyl-sn-glycerol 3-phosphate) by esterifying an acyl-group to the sn-2 position of the glycerol backbone. PA is then transferred to the inner mitochondrial membrane to continue cardiolipin synthesis. Fourth, magnesium-dependent phosphatidate cytidylyltransferase catalyzes the conversion of PA into CDP-diacylglycerol. Fifth, CDP-diacylglycerol--glycerol-3-phosphate 3-phosphatidyltransferase synthesizes phosphatidylglycerophosphate (PGP). Sixth, phosphatidylglycerophosphatase and protein-tyrosine phosphatase dephosphorylates PGP to form phosphatidylglycerol (PG). Last, cardiolipin synthase catalyzes the synthesis of cardiolipin by transferring a phosphatidyl group from a second CDP-diacylglycerol to PG. It requires a divalent metal cation cofactor. Newly synthesized cardiolipins undergo remodeling, a process carried out by the enzyme tafazzin. A mutated tafazzin gene disrupts this post-synthetic remodeling and causes Barth syndrome (BTHS), an X-linked human disease (PMID: 16973164). BTHS patients seem to lack acyl specificity and consequently, many potential cardiolipin species can exist (PMID: 16226238).

Reactions
1. NADH + Dihydroxyacetone phosphate + Hydrogen Ion => NAD + Glycerol 3-phosphate; catalyst: Glycerol-3-phosphate dehydrogenase [NAD(+)], cytoplasmic (GPD1)
2. Isotetradecanoyl-CoA + Glycerol 3-phosphate => Coenzyme A + LPA(i-14:0/0:0); catalyst: Glycerol-3-phosphate acyltransferase 1, mitochondrial (GPAM)
3. LPA(i-14:0/0:0) + Isohexadecanoyl-CoA => Coenzyme A + PA(i-14:0/i-16:0); catalyst: 1-acyl-sn-glycerol-3-phosphate acyltransferase epsilon (AGPAT5)
4. Cytidine triphosphate + PA(i-14:0/i-16:0) => CDP-DG(i-14:0/i-16:0) + Pyrophosphate; catalyst: Phosphatidate cytidylyltransferase 2 (CDS2); EC 2.7.7.41
5. CDP-DG(i-14:0/i-16:0) + Glycerol 3-phosphate => Cytidine monophosphate + PGP(i-14:0/i-16:0); catalyst: CDP-diacylglycerol--glycerol-3-phosphate 3-phosphatidyltransferase, mitochondrial (PGS1); EC 2.7.8.5
6. Water + PGP(i-14:0/i-16:0) => PG(i-14:0/i-16:0) + Phosphate; catalyst: Phosphatidylglycerophosphatase and protein-tyrosine phosphatase 1 (PTPMT1)
7. PG(i-14:0/i-16:0) + CDP-DG(i-21:0/a-13:0) => Cytidine monophosphate + CL(i-14:0/i-16:0/i-21:0/a-13:0); catalyst: Cardiolipin synthase (CRLS1)

Linked pathways
Glycolysis via Dihydroxyacetone phosphate

Proteins
Phosphatidate cytidylyltransferase 2 (CDS2, O95674); Cardiolipin synthase (CRLS1, Q9UJA2); CDP-diacylglycerol--glycerol-3-phosphate 3-phosphatidyltransferase, mitochondrial (PGS1, Q32NB8); Glycerol-3-phosphate acyltransferase 1, mitochondrial (GPAM, Q9HCL2); Glycerol-3-phosphate dehydrogenase [NAD(+)], cytoplasmic (GPD1, P21695); Phosphatidylglycerophosphatase and protein-tyrosine phosphatase 1 (PTPMT1, Q8WUK0); 1-acyl-sn-glycerol-3-phosphate acyltransferase epsilon (AGPAT5, Q9NUQ2)

Metabolites
CDP-DG(i-14:0/i-16:0); CDP-DG(i-21:0/a-13:0); CL(i-14:0/i-16:0/i-21:0/a-13:0); Coenzyme A; Cytidine monophosphate; Cytidine triphosphate; Dihydroxyacetone phosphate; Glycerol 3-phosphate; Hydrogen Ion; Isohexadecanoyl-CoA; Isotetradecanoyl-CoA; LPA(i-14:0/0:0); NAD; NADH; PA(i-14:0/i-16:0); PG(i-14:0/i-16:0); PGP(i-14:0/i-16:0); Phosphate; Pyrophosphate; Water

References
PMID 16678169, PMID 21173190, PMID 22409430, PMID 18238778, PMID 16460752, PMID 24549054, PMID 7772607, PMID 14702039, PMID 17974005